2-Oxocarboxylic acid metabolism in Yarrowia lipolytica
Subsystem of v4.1.2 (Halion1/dFBA-Y.lipo), a genome-scale metabolic model of Yarrowia lipolytica. It holds 54 reactions and 30 genes.

- H2O + oxaloacetate + propionyl-CoA => 2-methylcitrate + coenzyme A + H+ in the mitochondrion. 2-methylcitrate synthase (EC 2.3.3.1), encoded by YALI0E00638g or YALI0E02684g. PMID 16332871.
- (2S)-2-isopropyl-3-oxosuccinate + H+ => 4-methyl-2-oxopentanoate + carbon dioxide in the mitochondrion. 2-oxo-4-methyl-3-carboxypentanoate decarboxylation (EC 2.6.1.42), encoded by YALI0D01265g. Reaction included due to orthology and bidirectional BLAST with S. cerevisiae gene, added by getModelFromHomology
- 2-oxoglutarate + L-leucine <=> 4-methyl-2-oxopentanoate + L-glutamate in the mitochondrion. leucine transaminase (EC 2.6.1.42), encoded by YALI0D01265g. PMID 8798704. Reaction included due to orthology and bidirectional BLAST with S. cerevisiae gene, added by getModelFromHomology
- 2-acetamido-5-oxopentanoate + L-glutamate => 2-oxoglutarate + N(2)-acetyl-L-ornithine in the mitochondrion. acteylornithine transaminase (EC 2.6.1.11), encoded by YALI0D22847g. Reaction included due to orthology and bidirectional BLAST with S. cerevisiae gene, added by getModelFromHomology
- 2-oxoglutarate + L-isoleucine <=> (S)-3-methyl-2-oxopentanoate + L-glutamate in the mitochondrion. isoleucine transaminase (EC 2.6.1.42), encoded by YALI0D01265g. PMID 8798704. Reaction included due to orthology and bidirectional BLAST with S. cerevisiae gene, added by getModelFromHomology
- L-glutamate + oxaloacetate => 2-oxoglutarate + L-aspartate in the mitochondrion. aspartate transaminase (EC 2.6.1.1), encoded by YALI0B02178g or YALI0F29337g. PMID 1482685. Reaction included due to orthology with S. cerevisiae gene
- 2-oxoglutarate + L-alanine <=> L-glutamate + pyruvate in the mitochondrion. L-alanine transaminase (EC 2.6.1.2), encoded by YALI0D06325g. Reaction included due to orthology and bidirectional BLAST with S. cerevisiae gene, added by getModelFromHomology
- acetyl-CoA + L-glutamate => coenzyme A + H+ + N-acetyl-L-glutamate in the mitochondrion. N-acteylglutamate synthase (EC 2.3.1.1, 2.3.1.35), encoded by YALI0E13057g. Reaction included due to bidirectional BLAST with S. cerevisiae gene, added by getModelFromHomology
- ATP + N-acetyl-L-glutamate => ADP + N-acetyl-L-gamma-glutamyl phosphate in the mitochondrion. acetylglutamate kinase (EC 1.2.1.38, 2.7.2.8), encoded by YALI0B17666g. Reaction included due to orthology and bidirectional BLAST with S. cerevisiae gene, added by getModelFromHomology
- H+ + N-acetyl-L-gamma-glutamyl phosphate + NADPH => 2-acetamido-5-oxopentanoate + NADP(+) + phosphate in the mitochondrion. N-acetyl-g-glutamyl-phosphate reductase (EC 1.2.1.38, 2.7.2.8), encoded by YALI0B17666g. Reaction included due to orthology and bidirectional BLAST with S. cerevisiae gene, added by getModelFromHomology
- isocitrate + NADP(+) => 2-oxoglutarate + carbon dioxide + NADPH in the mitochondrion. isocitrate dehydrogenase (EC 1.1.1.42), encoded by YALI0F04095g. PMID 1989987, 8099357. Reaction included due to bidirectional BLAST with S. cerevisiae gene, added by getModelFromHomology
- 2-oxoglutarate + erythro-4-hydroxy-L-glutamic acid => L-glutamate + 4-hydroxy-2-oxoglutarate in the mitochondrion. L-erythro-4-hydroxyglutamate:2-oxoglutarate aminotransferase (EC 2.6.1.1), encoded by YALI0B02178g or YALI0F29337g. Reaction included due to orthology with S. cerevisiae gene
- L-glutamate + N(2)-acetyl-L-ornithine => N-acetyl-L-glutamate + ornithine in the mitochondrion. ornithine transacetylase (EC 2.3.1.1, 2.3.1.35), encoded by YALI0E13057g. Reaction included due to bidirectional BLAST with S. cerevisiae gene, added by getModelFromHomology
- 2-oxoglutarate + L-valine <=> 3-methyl-2-oxobutanoate + L-glutamate in the mitochondrion. valine transaminase, mitochondiral (EC 2.6.1.42), encoded by YALI0D01265g. PMID 9748245. Reaction included due to orthology and bidirectional BLAST with S. cerevisiae gene, added by getModelFromHomology
- 3-methyl-2-oxobutanoate + acetyl-CoA + H2O => coenzyme A + H+ + 2-isopropylmalate in the mitochondrion. 2-isopropylmalate synthase (EC 2.3.3.13), encoded by YALI0B07447g. PMID 6090272. Reaction included due to bidirectional BLAST with S. cerevisiae gene, added by getModelFromHomology
- 2-oxoglutarate + acetyl-CoA + H2O => coenzyme A + H+ + homocitrate in the mitochondrion. homocitrate synthase (EC 2.3.3.14), encoded by YALI0F31075g. Reaction included due to orthology and bidirectional BLAST with S. cerevisiae gene, added by getModelFromHomology
- homocitrate <=> but-1-ene-1,2,4-tricarboxylic acid + H2O in the mitochondrion. 2-methylcitrate dehydratase (EC 4.2.1.36), encoded by YALI0E02728g. PMID 5908136. Reaction included due to orthology and bidirectional BLAST with S. cerevisiae gene, added by getModelFromHomology
- but-1-ene-1,2,4-tricarboxylic acid + H2O <=> homoisocitrate in the mitochondrion. homoacontinate hydratase (EC 4.2.1.36), encoded by YALI0E02728g. PMID 2507177. Reaction included due to orthology and bidirectional BLAST with S. cerevisiae gene, added by getModelFromHomology
- homoisocitrate + NAD => 2-oxoadipic acid + carbon dioxide + H+ + NADH in the mitochondrion. homoisocitrate dehydrogenase (EC 1.1.1.87), encoded by YALI0D10593g. PMID 10714900. Reaction included due to orthology and bidirectional BLAST with S. cerevisiae gene, added by getModelFromHomology
- 2-oxobutanoate + H+ + pyruvate => (S)-2-acetyl-2-hydroxybutanoate + carbon dioxide in the mitochondrion. 2-aceto-2-hydroxybutanoate synthase (EC 2.2.1.6), encoded by YALI0C00253g or (YALI0C09636g and YALI0C00253g). PMID 8972574. Reaction included due to orthology and bidirectional BLAST with S. cerevisiae gene, added by getModelFromHomology, manual curated grRules
- (S)-2-acetyl-2-hydroxybutanoate + H+ + NADPH => (2R,3R)-2,3-dihydroxy-3-methylpentanoate + NADP(+) in the mitochondrion. ketol-acid reductoisomerase (2-aceto-2-hydroxybutanoate) (EC 1.1.1.86), encoded by YALI0D03135g. PMID 3027658. Reaction included due to orthology and bidirectional BLAST with S. cerevisiae gene, added by getModelFromHomology
- (2R,3R)-2,3-dihydroxy-3-methylpentanoate => (S)-3-methyl-2-oxopentanoate + H2O in the mitochondrion. dihydroxy-acid dehydratase (2,3-dihydroxy-3-methylpentanoate) (EC 4.2.1.9), encoded by YALI0C23408g. PMID 14576278. Reaction included due to orthology and bidirectional BLAST with S. cerevisiae gene, added by getModelFromHomology
- H+ + 2 pyruvate => 2-acetyllactic acid + carbon dioxide in the mitochondrion. acetolactate synthase (EC 2.2.1.6), encoded by YALI0C00253g or (YALI0C09636g and YALI0C00253g). PMID 8972574. Reaction included due to orthology and bidirectional BLAST with S. cerevisiae gene, added by getModelFromHomology, manual curated grRules
- 2-acetyllactic acid + H+ + NADPH => (R)-2,3-dihydroxy-3-methylbutanoate + NADP(+) in the mitochondrion. acetohydroxy acid isomeroreductase (EC 1.1.1.86), encoded by YALI0D03135g. PMID 8972574. Reaction included due to orthology and bidirectional BLAST with S. cerevisiae gene, added by getModelFromHomology
- (R)-2,3-dihydroxy-3-methylbutanoate => 3-methyl-2-oxobutanoate + H2O in the mitochondrion. dihydroxy-acid dehydratase (2,3-dihydroxy-3-methylbutanoate) (EC 4.2.1.9), encoded by YALI0C23408g. PMID 14576278. Reaction included due to orthology and bidirectional BLAST with S. cerevisiae gene, added by getModelFromHomology
- (2R,3S)-3-isopropylmalate <=> 2-isopropylmaleic acid + H2O in the cytoplasm. 3-isopropylmalate dehydratase (EC 4.2.1.33), encoded by YALI0B01364g. PMID 3071717. Reaction included due to orthology and bidirectional BLAST with S. cerevisiae gene, added by getModelFromHomology
- 2-isopropylmaleic acid + H2O <=> 2-isopropylmalate in the cytoplasm. 2-isopropylmalate hydratase (EC 4.2.1.33), encoded by YALI0B01364g. PMID 3071717. Reaction included due to orthology and bidirectional BLAST with S. cerevisiae gene, added by getModelFromHomology
- (2R,3S)-3-isopropylmalate + NAD => (2S)-2-isopropyl-3-oxosuccinate + H+ + NADH in the cytoplasm. 3-isopropylmalate dehydrogenase (EC 1.1.1.85), encoded by YALI0C00407g. PMID 6297759. Identified by MENECO to produce biomass components
- (2S)-2-isopropyl-3-oxosuccinate + H+ => 4-methyl-2-oxopentanoate + carbon dioxide in the cytoplasm. 2-oxo-4-methyl-3-carboxypentanoate decarboxylation (EC 2.6.1.42), encoded by YALI0F19910g. Reaction included due to orthology and bidirectional BLAST with S. cerevisiae gene, added by getModelFromHomology
- 2-oxoglutarate + L-leucine <=> 4-methyl-2-oxopentanoate + L-glutamate in the cytoplasm. leucine transaminase (EC 2.6.1.42), encoded by YALI0F19910g. PMID 9748245. Reaction included due to orthology and bidirectional BLAST with S. cerevisiae gene, added by getModelFromHomology
- 2-oxoadipic acid + L-glutamate <=> 2-oxoglutarate + L-2-aminoadipate in the cytoplasm. 2-aminoadipate transaminase (EC 2.6.1.39, 2.6.1.57, 2.6.1.7), encoded by YALI0E08360g or YALI0E20977g or YALI0E28787g. PMID 10714900, 19342587. Reaction included due to orthology and bidirectional BLAST with S. cerevisiae gene, added by getModelFromHomology
- 2-oxoglutarate + L-aspartate <=> L-glutamate + oxaloacetate in the cytoplasm. aspartate transaminase (EC 2.6.1.1), encoded by YALI0B02178g or YALI0F29337g. PMID 1859361. Reaction included due to bidirectional BLAST with S. cerevisiae gene, added by getModelFromHomology
- 2-oxoglutarate + L-isoleucine <=> (S)-3-methyl-2-oxopentanoate + L-glutamate in the cytoplasm. isoleucine transaminase (EC 2.6.1.42), encoded by YALI0F19910g. PMID 8798704. Reaction included due to orthology and bidirectional BLAST with S. cerevisiae gene, added by getModelFromHomology
- 2-oxoglutarate + L-phenylalanine <=> keto-phenylpyruvate + L-glutamate in the cytoplasm. phenylalanine transaminase (EC 2.6.1.39, 2.6.1.57), encoded by YALI0E20977g. PMID 9491082, 9491083. Reaction included due to orthology and bidirectional BLAST with S. cerevisiae gene, added by getModelFromHomology
- 3-(4-hydroxyphenyl)pyruvate + L-glutamate <=> 2-oxoglutarate + L-tyrosine in the cytoplasm. tyrosine transaminase (EC 2.6.1.39, 2.6.1.57), encoded by YALI0E20977g. PMID 9491082, 9491083. Reaction included due to orthology and bidirectional BLAST with S. cerevisiae gene, added by getModelFromHomology
- 2-oxoglutarate + erythro-4-hydroxy-L-glutamic acid => L-glutamate + 4-hydroxy-2-oxoglutarate in the cytoplasm. L-erythro-4-hydroxyglutamate:2-oxoglutarate aminotransferase (EC 2.6.1.1), encoded by YALI0B02178g or YALI0F29337g. Reaction included due to bidirectional BLAST with S. cerevisiae gene, added by getModelFromHomology
- 2-oxoglutarate + L-valine <=> 3-methyl-2-oxobutanoate + L-glutamate in the cytoplasm. valine transaminase (EC 2.6.1.42), encoded by YALI0F19910g. PMID 9748245. Reaction included due to orthology and bidirectional BLAST with S. cerevisiae gene, added by getModelFromHomology
- 3-methyl-2-oxobutanoate + acetyl-CoA + H2O => 2-isopropylmalate + coenzyme A + H+ in the cytoplasm. 2-isopropylmalate synthase (EC 2.3.3.13), encoded by YALI0B07447g. PMID 6090272. Reaction included due to bidirectional BLAST with S. cerevisiae gene, added by getModelFromHomology
- 2-oxoglutarate + L-tryptophan => indole-3-pyruvate + L-glutamate in the cytoplasm. tryptophan transaminase (EC 2.6.1.39, 2.6.1.57), encoded by YALI0E20977g. PMID 9491082, 9491083. Reaction included due to orthology and bidirectional BLAST with S. cerevisiae gene, added by getModelFromHomology
- ATP + L-aspartate => 4-phospho-L-aspartate + ADP in the cytoplasm. aspartate kinase (EC 2.7.2.4), encoded by YALI0D11704g. PMID 9315655. Reaction included due to orthology and bidirectional BLAST with S. cerevisiae gene, added by getModelFromHomology
- 4-phospho-L-aspartate + H+ + NADPH => L-aspartate 4-semialdehyde + NADP(+) + phosphate in the cytoplasm. aspartate-semialdehyde dehydrogenase (EC 1.2.1.11), encoded by YALI0D13596g. PMID 2570346. Reaction included due to orthology and bidirectional BLAST with S. cerevisiae gene, added by getModelFromHomology
- isocitrate + NADP(+) => 2-oxoglutarate + carbon dioxide + NADPH in the cytoplasm. isocitrate dehydrogenase (NADP) (EC 1.1.1.42), encoded by YALI0F04095g. PMID 9175438. Reaction included due to orthology and bidirectional BLAST with S. cerevisiae gene, added by getModelFromHomology
- acetyl-CoA + H2O + oxaloacetate => citrate + coenzyme A + H+ in the mitochondrion. citrate synthase (EC 2.3.3.1), encoded by YALI0E00638g or YALI0E02684g. PMID 9140965. Reaction included due to orthology and bidirectional BLAST with S. cerevisiae gene, added by getModelFromHomology
- citrate <=> cis-aconitate + H2O in the mitochondrion. citrate to cis-aconitate(3-) (EC 4.2.1.3), encoded by YALI0D09361g or YALI0E14949g. PMID 21623372.
- cis-aconitate + H2O <=> isocitrate in the mitochondrion. cis-aconitate(3-) to isocitrate (EC 4.2.1.3), encoded by YALI0D09361g or YALI0E14949g. PMID 21623372.
- isocitrate + NAD => 2-oxoglutarate + carbon dioxide + NADH in the mitochondrion. isocitrate dehydrogenase (NAD+) (EC 1.1.1.41), encoded by YALI0D06303g or (YALI0E05137g and YALI0D06303g) or YALI0E05137g. PMID 1644826.
- citrate <=> cis-aconitate + H2O in the cytoplasm. citrate to cis-aconitate(3-), cytoplasmic (EC 4.2.1.3), encoded by YALI0D09361g or YALI0E14949g. PMID 15975908.
- cis-aconitate + H2O <=> isocitrate in the cytoplasm. cis-aconitate(3-) to isocitrate (EC 4.2.1.3), encoded by YALI0D09361g or YALI0E14949g. PMID 15975908.
- 2-oxoglutarate + acetyl-CoA + H2O => coenzyme A + H+ + homocitrate in the nucleus. homocitrate synthase (EC 2.3.3.14), encoded by YALI0F31075g. Reaction included due to orthology and bidirectional BLAST with S. cerevisiae gene, added by getModelFromHomology
- isocitrate + NADP(+) => 2-oxoglutarate + carbon dioxide + NADPH in the peroxisome. isocitrate dehydrogenase (NADP+), peroxisomal (EC 1.1.1.42), encoded by YALI0F04095g. PMID 9175438. Reaction included due to orthology and bidirectional BLAST with S. cerevisiae gene, added by getModelFromHomology
- 2-oxoglutarate + L-aspartate <=> L-glutamate + oxaloacetate in the peroxisome. aspartate transaminase (EC 2.6.1.1), encoded by YALI0B02178g or YALI0F29337g. PMID 9288922. Reaction included due to bidirectional BLAST with S. cerevisiae gene, added by getModelFromHomology
- 3-(4-hydroxyphenyl)pyruvate + L-glutamate => 2-oxoglutarate + L-tyrosine in the peroxisome. tyrosine transaminase (EC 2.6.1.1), encoded by YALI0B02178g or YALI0F29337g. Reaction included due to bidirectional BLAST with S. cerevisiae gene, added by getModelFromHomology
- 2-oxoglutarate + erythro-4-hydroxy-L-glutamic acid => 4-hydroxy-2-oxoglutarate + L-glutamate in the peroxisome. L-erythro-4-hydroxyglutamate:2-oxoglutarate aminotransferase (EC 2.6.1.1), encoded by YALI0B02178g or YALI0F29337g. Reaction included due to bidirectional BLAST with S. cerevisiae gene, added by getModelFromHomology
- acetyl-CoA + H2O + oxaloacetate => coenzyme A + H+ + citrate in the peroxisome. citrate synthase, peroxisomal (EC 2.3.3.16), encoded by YALI0E00638g or YALI0E02684g. PMID 10587442. Reaction included due to bidirectional BLAST with S. cerevisiae gene, added by getModelFromHomology

Genes: YALI0C00253g, YALI0C09636g, YALI0E08360g, YALI0E20977g, YALI0E28787g, YALI0B01364g, YALI0B07447g, YALI0E02728g, YALI0E00638g, YALI0E02684g, YALI0F19910g, YALI0D01265g, YALI0C00407g, YALI0D03135g, YALI0B17666g, YALI0D22847g, YALI0D11704g, YALI0B02178g, YALI0F29337g, YALI0D13596g, YALI0D09361g, YALI0E14949g, YALI0C23408g, YALI0F31075g, YALI0D10593g, YALI0D06303g, YALI0E05137g, YALI0F04095g, YALI0D06325g, YALI0E13057g